Pathway: Sulfur relay system - Pseudomonas sp. Y39-6
KEGG pathway psyq04122
Organism: Pseudomonas sp. Y39-6 (Prokaryotes > Bacteria > other Gammaproteobacteria > Pseudomonas)
Derived from the reference map by orthology, which does not show that the pathway is active here.
Class: Genetic Information Processing > Folding, sorting and degradation

Ubiquitin and ubiquitin-like proteins (Ubls) are signalling messengers that control many cellular functions, such as cell proliferation, apoptosis, and DNA repair. It is suggested that Ub-protein modification evolved from prokaryotic sulfurtransfer systems. Molybdenum cofactor (Moco) and thiamin are sulfur-containing cofactors whose biosynthesis includes a key sulfur transfer step that uses unique sulfur carrier proteins, MoaD and ThiS. Ubiquitin, MoaD, and ThiS are all structurally related proteins whose C-termini are activated through adenylation by homologous E1-like enzymes. s2T biosynthesis may share similar chemistry with Moco and thiamin synthesis. In Saccharomyces cerevisiae, Urm1 and Uba4 function as part of a ubl protein conjugation system, though they have sequence homology to bacterial sulfur-transfer enzymes and the ability to function in sulfur transfer.

Interactions and regulation (reference wiring, genes placed by orthology):
- Key: -> activation, -| inhibition, => induced expression, =| repressed expression, --- binding, -+- dissociation, ..> indirect effect, -/- lost interaction, ... state change.
- HXW90_10335 [iscS]/HXW90_25890 [iscS] -> HXW90_02490 [TST]/HXW90_29575 [TST]
- HXW90_10335 [iscS]/HXW90_25890 [iscS] -> tusA/HXW90_07955 [tusA]
- tusA/HXW90_07955 [tusA] -> tusD
- tusD -> tusC; HXW90_18750 [tusE]
- HXW90_18750 [tusE] -> mnmA (binding/association)
- moaD --- moeB/HXW90_03820 [moeB]
- moaD -> moaE
- HXW90_10335 [iscS]/HXW90_25890 [iscS] -> moeB/HXW90_03820 [moeB]
- dsrH -> tusC
- HXW90_10335 [iscS]/HXW90_25890 [iscS] -> thiI

Genes:
- HXW90_10335: aminotransferase class V-fold PLP-dependent enzyme [K04487; EC 2.8.1.7]
- HXW90_25890: IscS subfamily cysteine desulfurase [K04487; EC 2.8.1.7]
- HXW90_02490: sulfurtransferase [K01011; EC 2.8.1.1, 2.8.1.2]
- HXW90_29575: sulfurtransferase [K01011; EC 2.8.1.1, 2.8.1.2]
- HXW90_07955: sulfurtransferase TusA family protein [K04085; EC 2.8.1.-]
- tusA (HXW90_08330): (GenBank) sulfurtransferase TusA [K04085; EC 2.8.1.-]
- dsrH (HXW90_18745): (GenBank) sulfurtransferase complex subunit TusB [K07237]
- tusC (HXW90_18740): (GenBank) sulfurtransferase complex subunit TusC [K07236]
- tusD (HXW90_18735): (GenBank) sulfurtransferase complex subunit TusD [K07235; EC 2.8.1.-]
- [EC:2.8.1.-]
- HXW90_18750: TusE/DsrC/DsvC family sulfur relay protein [K11179; EC 2.8.1.-]
- mnmA (HXW90_18840): (GenBank) tRNA 2-thiouridine(34) synthase MnmA [K00566; EC 2.8.1.13]
- moaE (HXW90_05575): (GenBank) molybdopterin synthase catalytic subunit MoaE [K03635; EC 2.8.1.12]
- moaA (HXW90_17940): (GenBank) GTP 3',8-cyclase MoaA [K03639; EC 4.1.99.22]
- HXW90_23980: radical SAM protein [K03639; EC 4.1.99.22]
- moaD (HXW90_05570): (GenBank) molybdopterin converting factor subunit 1 [K03636]
- HXW90_03820: molybdopterin-synthase adenylyltransferase MoeB [K21029; EC 2.7.7.80]
- moeB (HXW90_23620): (GenBank) molybdopterin-synthase adenylyltransferase MoeB [K21147; EC 2.7.7.80, 2.7.7.-, 2.8.1.11, 2.8.1.-]
- moaC (HXW90_05565): (GenBank) cyclic pyranopterin monophosphate synthase MoaC [K03637; EC 4.6.1.17]
- moaB (HXW90_09480): (GenBank) molybdenum cofactor biosynthesis protein [K03638; EC 2.7.7.75]
- moaB (HXW90_17635): (GenBank) molybdenum cofactor biosynthesis protein [K03638; EC 2.7.7.75]
- thiI (HXW90_01700): (GenBank) tRNA 4-thiouridine(8) synthase ThiI [K03151; EC 2.8.1.4]
- thiS (HXW90_29520): (GenBank) sulfur carrier protein ThiS [K03154]
